# Valine, leucine and isoleucine degradation - Microbacterium sp. Nx66
KEGG pathway minx00280
Organism: Microbacterium sp. Nx66 (Prokaryotes > Bacteria > Actinomycetota > Microbacterium)
The steps and any description are KEGG's general ones. This genome's genes are matched to them by orthology.
Only part of this genome's gene assignments is listed here.
Class: Metabolism > Amino acid metabolism

Reactions:
- L-Leucine <=> 4-Methyl-2-oxopentanoate. L-Leucine + 2-Oxoglutarate <=> 4-Methyl-2-oxopentanoate + L-Glutamate (R01090, EC 2.6.1.42). Catalysed by branched-chain amino acid aminotransferase: ilvE (MICNX66_1519).
- 4-Methyl-2-oxopentanoate + Thiamin diphosphate => 3-Methyl-1-hydroxybutyl-ThPP. 4-Methyl-2-oxopentanoate + Thiamin diphosphate <=> 3-Methyl-1-hydroxybutyl-ThPP + CO2 (R07601, EC 1.2.4.4). Catalysed by 2-oxoisovalerate dehydrogenase E1 component subunit alpha: bkdA (MICNX66_0998), bkdA (MICNX66_1655), bkdA (MICNX66_3343); 2-oxoisovalerate dehydrogenase E1 component subunit beta: pdhB (MICNX66_0997), pdhB (MICNX66_1656), pdhB (MICNX66_3342).
- 3-Methyl-1-hydroxybutyl-ThPP + Enzyme N6-(lipoyl)lysine <=> [Dihydrolipoyllysine-residue (2-methylpropanoyl)transferase] S-(3-methylbutanoyl)dihydrolipoyllysine + Thiamin diphosphate (R07602, EC 1.2.4.4). Catalysed by 2-oxoisovalerate dehydrogenase E1 component subunit alpha: bkdA; 2-oxoisovalerate dehydrogenase E1 component subunit beta: pdhB.
- 3-Methylcrotonyl-CoA => 3-Methylglutaconyl-CoA. ATP + 3-Methylcrotonyl-CoA + HCO3- <=> ADP + Orthophosphate + 3-Methylglutaconyl-CoA (R04138, EC 6.4.1.4). Catalysed by 3-methylcrotonyl-CoA carboxylase alpha subunit: accA (MICNX66_1661); 3-methylcrotonyl-CoA carboxylase beta subunit: MICNX66_1660.
- Propanoyl-CoA => (S)-Methylmalonyl-CoA. ATP + Propanoyl-CoA + HCO3- <=> ADP + Orthophosphate + (S)-Methylmalonyl-CoA (R01859, EC 6.4.1.3). Catalysed by acetyl-CoA/propionyl-CoA/long-chain acyl-CoA carboxylase, biotin carboxylase, biotin carboxyl carrier protein: bccA (MICNX66_0378), bccA (MICNX66_2283); propionyl-CoA/long-chain acyl-CoA carboxylase carboxyl transferase subunit: yqjD (MICNX66_2275).
- 3-Methyl-2-oxobutanoic acid + Thiamin diphosphate => 2-Methyl-1-hydroxypropyl-ThPP. 3-Methyl-2-oxobutanoic acid + Thiamin diphosphate <=> 2-Methyl-1-hydroxypropyl-ThPP + CO2 (R07599, EC 1.2.4.4). Catalysed by 2-oxoisovalerate dehydrogenase E1 component subunit alpha: bkdA; 2-oxoisovalerate dehydrogenase E1 component subunit beta: pdhB.
- 2-Methyl-1-hydroxypropyl-ThPP + Enzyme N6-(lipoyl)lysine <=> [Dihydrolipoyllysine-residue (2-methylpropanoyl)transferase] S-(2-methylpropanoyl)dihydrolipoyllysine + Thiamin diphosphate (R07600, EC 1.2.4.4). Catalysed by 2-oxoisovalerate dehydrogenase E1 component subunit alpha: bkdA; 2-oxoisovalerate dehydrogenase E1 component subunit beta: pdhB.
- (S)-3-Methyl-2-oxopentanoic acid + Thiamin diphosphate => 2-Methyl-1-hydroxybutyl-ThPP. (S)-3-Methyl-2-oxopentanoic acid + Thiamin diphosphate <=> 2-Methyl-1-hydroxybutyl-ThPP + CO2 (R07603, EC 1.2.4.4). Catalysed by 2-oxoisovalerate dehydrogenase E1 component subunit alpha: bkdA; 2-oxoisovalerate dehydrogenase E1 component subunit beta: pdhB.
- Enzyme N6-(lipoyl)lysine + 2-Methyl-1-hydroxybutyl-ThPP => [Dihydrolipoyllysine-residue (2-methylpropanoyl)transferase] S-(2-methylbutanoyl)dihydrolipoyllysine + Thiamin diphosphate. 2-Methyl-1-hydroxybutyl-ThPP + Enzyme N6-(lipoyl)lysine <=> [Dihydrolipoyllysine-residue (2-methylpropanoyl)transferase] S-(2-methylbutanoyl)dihydrolipoyllysine + Thiamin diphosphate (R07604, EC 1.2.4.4). Catalysed by 2-oxoisovalerate dehydrogenase E1 component subunit alpha: bkdA; 2-oxoisovalerate dehydrogenase E1 component subunit beta: pdhB.
- (S)-2-Methylbutanoyl-CoA => 2-Methylbut-2-enoyl-CoA. (S)-2-Methylbutanoyl-CoA + Acceptor <=> 2-Methylbut-2-enoyl-CoA + Reduced acceptor (R03172, EC 1.3.8.5). Catalysed by short-chain 2-methylacyl-CoA dehydrogenase: ldeJ (MICNX66_1662).
- 2-Methylbut-2-enoyl-CoA => (2S,3S)-3-Hydroxy-2-methylbutanoyl-CoA. (2S,3S)-3-Hydroxy-2-methylbutanoyl-CoA <=> 2-Methylbut-2-enoyl-CoA + H2O (R04204, EC 4.2.1.17). Catalysed by enoyl-CoA hydratase: ldeF (MICNX66_3076).
- 2-Methylacetoacetyl-CoA => Propanoyl-CoA + Acetyl-CoA. Propanoyl-CoA + Acetyl-CoA <=> CoA + 2-Methylacetoacetyl-CoA (R00927, EC 2.3.1.16). Catalysed by acetyl-CoA acyltransferase: fadA (MICNX66_1808), paaJ (MICNX66_3068).
- Acetyl-CoA <=> Acetoacetyl-CoA. 2 Acetyl-CoA <=> CoA + Acetoacetyl-CoA (R00238, EC 2.3.1.16, 2.3.1.9). Catalysed by acetyl-CoA C-acetyltransferase: fadA (MICNX66_1492); acetyl-CoA acyltransferase: fadA, paaJ.
- 2-Methylpropanoyl-CoA => 2-Methylprop-2-enoyl-CoA. 2-Methylpropanoyl-CoA + Acceptor <=> 2-Methylprop-2-enoyl-CoA + Reduced acceptor (R02661, EC 1.3.8.5). Catalysed by short-chain 2-methylacyl-CoA dehydrogenase: ldeJ.
- 2-Methylprop-2-enoyl-CoA => (S)-3-Hydroxyisobutyryl-CoA. 2-Methylprop-2-enoyl-CoA + H2O <=> (S)-3-Hydroxyisobutyryl-CoA (R04224, EC 4.2.1.17). Catalysed by enoyl-CoA hydratase: ldeF.
- (S)-Methylmalonate semialdehyde => Methylmalonate. (S)-Methylmalonate semialdehyde + NAD+ + H2O <=> Methylmalonate + NADH + H+ (R03869, EC 1.2.1.3). Catalysed by aldehyde dehydrogenase (NAD+): dhaS (MICNX66_2038).
- 3-Methylcrotonyl-CoA <=> 3-Hydroxyisovaleryl-CoA. 3-Hydroxyisovaleryl-CoA <=> 3-Methylcrotonyl-CoA + H2O (R04137, EC 4.2.1.17). Catalysed by enoyl-CoA hydratase: ldeF.
- Acetoacetate <=> Acetoacetyl-CoA. Succinyl-CoA + Acetoacetate <=> Succinate + Acetoacetyl-CoA (R00410, EC 2.8.3.5). Catalysed by 3-oxoacid CoA-transferase subunit A: scoA (MICNX66_1490); 3-oxoacid CoA-transferase subunit B: scoB (MICNX66_1491).
- L-Valine <=> 3-Methyl-2-oxobutanoic acid. L-Valine + 2-Oxoglutarate <=> 3-Methyl-2-oxobutanoic acid + L-Glutamate (R01214, EC 2.6.1.42). Catalysed by branched-chain amino acid aminotransferase: ilvE.
- 2-Methyl-3-oxopropanoate => Propanoyl-CoA. 2-Methyl-3-oxopropanoate + CoA + NAD+ <=> Propanoyl-CoA + CO2 + NADH + H+ (R00922, EC 1.2.1.27). Catalysed by malonate-semialdehyde dehydrogenase (acetylating) / methylmalonate-semialdehyde dehydrogenase: bauC (MICNX66_2966), bauC (MICNX66_3079).
- L-Isoleucine <=> (S)-3-Methyl-2-oxopentanoic acid. L-Isoleucine + 2-Oxoglutarate <=> (S)-3-Methyl-2-oxopentanoic acid + L-Glutamate (R02199, EC 2.6.1.42). Catalysed by branched-chain amino acid aminotransferase: ilvE.
- L-3-Aminoisobutanoate <=> (S)-Methylmalonate semialdehyde. L-3-Aminoisobutanoate + 2-Oxoglutarate <=> (S)-Methylmalonate semialdehyde + L-Glutamate (R04188, EC 2.6.1.22). Catalysed by 4-aminobutyrate aminotransferase / (S)-3-amino-2-methylpropionate transaminase / 5-aminovalerate transaminase: gabT (MICNX66_2675), gabT (MICNX66_2896).
